One subsystem of EMBL GEMs Schlesneria paludicola DSM 18645, a genome-scale metabolic model of Schlesneria paludicola DSM 18645: 5 reactions and 4 genes.
The model file names no subsystems; reactions are grouped by the subsystem or pathway that their identifiers have in BiGG, VMH, KEGG or MetaCyc, so a group may be only a fragment of its pathway.

reaction | equation | compartment | EC | gene rule | PMID
5 carboxymethyl 2 hydroxymuconate delta isomerase | 5-Carboxymethyl-2-hydroxymuconate → 5-Carboxy-2-oxohept-3-enedioate | cytosol | 5.3.3.10 | WP_010587497.1 | -
5 carboxy 2 oxohept 3 enedioate decarboxylation | H+ + 5-Carboxy-2-oxohept-3-enedioate → CO2 + 2-Hydroxyhepta-2-4-dienedioate | cytosol | - | WP_010587528.1 | -
2hh24dd hydratase | H2O + 2-Hydroxyhepta-2-4-dienedioate → 4-Hydroxy-2-ketopimelate | cytosol | - | WP_010584619.1 | -
4h2kpi Lyase | 4-Hydroxy-2-ketopimelate → Pyruvate + Succinic semialdehyde | cytosol | 4.1.2.52 | WP_010582357.1 | -
3 4 dihydroxyphenylacetate 2 3 dioxygenase | O2 + 3-4-Dihydroxyphenylacetate → H+ + 2-Hydroxy-5-carboxymethylmuconate-Semialdehyde | cytosol | 1.13.11.15 | - | -

Genes: WP_010584619.1, WP_010582357.1, WP_010587497.1, WP_010587528.1

Subsystem: 4 hydroxyphenylacetate catabolism